KBase model GCF_000024205.1: Phenylalanine metabolism
Organism: Desulfofarcimen acetoxidans DSM 771
3 reactions and 5 genes.
The model file names no subsystems; reactions are grouped by the subsystem or pathway that their identifiers have in BiGG, VMH, KEGG or MetaCyc, so a group may be only a fragment of its pathway.

- H2O + H+ + 2-Phenylacetamide <-> NH3 + PACT in the cytosol. 2-phenylacetamide amidohydrolase (EC 3.5.1.4), encoded by DTOX_RS17540. KEGG R02540.
- NAD + CoA + Acetaldehyde <-> NADH + Acetyl-CoA + H+ in the cytosol. acetaldehyde:NAD+ oxidoreductase (CoA-acetylating) (EC 1.2.1.10), encoded by DTOX_RS08360. KEGG R00228.
- 2-Oxoglutarate + L-Phenylalanine <-> L-Glutamate + Phenylpyruvate in the cytosol. L-Phenylalanine:2-oxoglutarate aminotransferase (EC 2.6.1.1, 2.6.1.5, 2.6.1.57), encoded by DTOX_RS06370 or (DTOX_RS03655 and DTOX_RS04460). KEGG R00694.

Genes: DTOX_RS17540, DTOX_RS08360, DTOX_RS06370, DTOX_RS03655, DTOX_RS04460